Glyoxylate and dicarboxylate metabolism in Gardnerella vaginalis
Subsystem of 2702.514 (emmamglass/bacterialvaginosis_interactions), a genome-scale metabolic model of Gardnerella vaginalis. It holds 3 reactions and 4 genes.
The model file names no subsystems; reactions are grouped by the subsystem or pathway that their identifiers have in BiGG, VMH, KEGG or MetaCyc, so a group may be only a fragment of its pathway.
Identifiers like hae:halTADL_3051 are KEGG genes, often of other species, which seem to stand in for this genome's matching genes.

reaction | equation | compartment | EC | gene rule | PMID
Formyltetrahydrofolate Hydrolase | H2O + 10-Formyltetrahydrofolate <=> Formate + H+ + Tetrahydrofolate | cytosol | 3.5.1.10 | hae:halTADL_3051 | -
Phosphoglycolate Phosphatase, Glyoxysomal | 2-Phosphoglycolate + H2O => Phosphate + Glycolate | cytosol | 3.1.3.18 | gvh:HMPREF9231_0751 or cgy:CGLY_10085 | -
1,2-Ethanediol:Nad+ Oxidoreductase | 1,2-Ethanediol + NAD <=> NADH + H+ + Glycolaldehyde | cytosol | 1.1.1.77 | gvh:HMPREF9231_0868 | -